AAA278I18_SEED_model (joshamilton/Hamilton_acI_2017): Terpenoid backbone biosynthesis
Organism: an organism or community that the file does not name
4 reactions and 3 genes.
The model file names no subsystems; reactions are grouped by the subsystem or pathway that their identifiers have in BiGG, VMH, KEGG or MetaCyc, so a group may be only a fragment of its pathway.

- 2-phospho-4--cytidine5-diphospho-2-C-methyl-D-erythritol <-> 2-C-methyl-D-erythritol2-4-cyclodiphosphate + CMP in the cytosol_0. 2-Phospho-4-(cytidine 5'-diphospho)-2-C-methyl-D-erythritol (EC 4.6.1.12), encoded by AAA278I18_CDS_1657.
- NADP + 2-C-methyl-D-erythritol4-phosphate <-> H+ + 1-deoxy-D-xylulose5-phosphate + NADPH in the cytosol_0. 1-Deoxy-D-xylulose-5-phosphate isomeroreductase (EC 1.1.1.267), encoded by AAA278I18_CDS_1006.
- Isopentenyldiphosphate + Geranyldiphosphate -> PPi + Farnesyldiphosphate in the cytosol_0. Geranyl-diphosphate:isopentenyl-diphosphate geranyltrans-transferase (EC 2.5.1.1), encoded by AAA278I18_CDS_1826.
- Isopentenyldiphosphate + Farnesyldiphosphate -> Geranylgeranyl diphosphate + PPi in the cytosol_0. trans,trans-Farnesyl-diphosphate:isopentenyl-diphosphate (EC 2.5.1.29), encoded by AAA278I18_CDS_1826.